Pentose and glucuronate interconversions in Yarrowia lipolytica
Subsystem of v4.1.2 (Halion1/dFBA-Y.lipo), a genome-scale metabolic model of Yarrowia lipolytica. It holds 15 reactions and 23 genes.

- D-glyceraldehyde + H+ + NADPH -> glycerol + NADP(+) in the cytoplasm. alcohol dehydrogenase (glycerol, NADP) (EC 1.1.1.-, 1.1.1.21), encoded by YALI0A15906g or YALI0B07117g or YALI0B21780g or YALI0C09119g or YALI0C13508g or YALI0D04092g or YALI0D07634g or YALI0E18348g or YALI0F06974g or YALI0F18590g. PMID 12210903. Reaction included due to bidirectional BLAST with S. cerevisiae gene, added by getModelFromHomology
- 2-methylbutanal + H+ + NADPH -> 2-methylbutanol + NADP(+) in the cytoplasm. aldehyde dehydrogenase (2-methylbutanol, NADP) (EC 1.1.1.-, 1.1.1.2), encoded by YALI0A15906g or YALI0B07117g or YALI0B21780g or YALI0C09119g or YALI0C13508g or YALI0D04092g or YALI0E18348g or YALI0F06974g or YALI0F18590g. PMID 12210903, 12423374. Reaction included due to bidirectional BLAST with S. cerevisiae gene, added by getModelFromHomology
- H+ + NADPH + L-arabinose -> NADP(+) + L-arabinitol in the cytoplasm. arabinose reductase (EC 1.1.1.-, 1.1.1.21), encoded by YALI0D07634g. Reaction included due to bidirectional BLAST with S. cerevisiae gene, added by getModelFromHomology
- D-glucitol + NAD -> D-fructose + H+ + NADH in the cytoplasm. D-sorbitol dehydrogenase (D-fructose producing) (EC 1.1.1.14), encoded by YALI0E12463g. Reaction included due to orthology and bidirectional BLAST with S. cerevisiae gene, added by getModelFromHomology
- H+ + methylglyoxal + NADPH -> (S)-lactaldehyde + NADP(+) in the cytoplasm. L-lactaldehyde:NADP+ 1-oxidoreductase (EC 1.1.1.-, 1.1.1.21, 1.1.1.265, 1.1.1.283), encoded by YALI0B08052g or YALI0C20251g or YALI0D07062g or YALI0D07634g or YALI0D08778g or YALI0D11616g or YALI0D12386g or YALI0F09097g or YALI0F24937g. PMID 12722185.
- L-glucitol + NAD -> H+ + L-sorbose + NADH in the cytoplasm. L-sorbitol dehydrogenase (L-sorbose-producing) (EC 1.1.1.14), encoded by YALI0E12463g. Reaction included due to orthology and bidirectional BLAST with S. cerevisiae gene, added by getModelFromHomology
- D-ribulose 5-phosphate <-> D-xylulose 5-phosphate in the cytoplasm. ribulose 5-phosphate 3-epimerase (EC 5.1.3.1), encoded by YALI0C11880g. PMID 9032985. Reaction included due to orthology and bidirectional BLAST with S. cerevisiae gene, added by getModelFromHomology
- D-glucose 1-phosphate + H+ + UTP <-> diphosphate + UDP-D-glucose in the cytoplasm. UTP-glucose-1-phosphate uridylyltransferase (EC 2.7.7.9), encoded by YALI0A02310g. PMID 7588797. Reaction included due to orthology and bidirectional BLAST with S. cerevisiae gene, added by getModelFromHomology
- H2O + 2 NAD + UDP-D-glucose <-> 3 H+ + 2 NADH + UDP-D-glucuronate in the cytoplasm. UDP-glucose:NAD+ 6-oxidoreductase (EC 1.1.1.22), encoded by YALI0D02321g. Reaction curated by previous model reconstruction (iNL895, iYL619_PCP, etc.)
- H+ + NADPH + D-xylose -> NADP(+) + xylitol in the cytoplasm. xylose reductase (EC 1.1.1.-, 1.1.1.21), encoded by YALI0D07634g. Reaction included due to bidirectional BLAST with S. cerevisiae gene, added by getModelFromHomology
- NAD + xylitol -> D-xylulose + H+ + NADH in the cytoplasm. xylitol dehydrogenase (D-xyulose-forming) (EC 1.1.1.9), encoded by YALI0E12463g. Reaction included due to orthology and bidirectional BLAST with S. cerevisiae gene, added by getModelFromHomology
- ATP + D-xylulose -> ADP + D-xylulose 5-phosphate + H+ in the cytoplasm. xylulokinase (EC 2.7.1.17), encoded by YALI0F10923g. Reaction included due to orthology and bidirectional BLAST with S. cerevisiae gene, added by getModelFromHomology
- D-xylulose + H+ + NADH <-> NAD + D-arabinitol in the cytoplasm. arabinitol dehydrogenase (EC 1.1.1.11), no gene assigned. Manual curation from iYali4
- ADP + D-erythrose 4-phosphate <-> ATP + erythrose in the cytoplasm. erythrose kinase, no gene assigned. Manual curation from iYali4
- H+ + NADH + erythrose <-> NAD + erythritol in the cytoplasm. erythrose reductase (EC 1.1.1.21), encoded by YALI0D07634g or YALI0F18590g or YALI0C13508g. Manual curation from iYali4

Genes: YALI0A15906g, YALI0B07117g, YALI0B21780g, YALI0C09119g, YALI0C13508g, YALI0D04092g, YALI0D07634g, YALI0E18348g, YALI0F06974g, YALI0F18590g, YALI0E12463g, YALI0B08052g, YALI0C20251g, YALI0D07062g, YALI0D08778g, YALI0D11616g, YALI0D12386g, YALI0F09097g, YALI0F24937g, YALI0C11880g, YALI0A02310g, YALI0F10923g, YALI0D02321g